Fatty Acid Degradation in Legionella fallonii LLAP-10
Subsystem of KBase model GCF_000953135.1, a genome-scale metabolic model of Legionella fallonii LLAP-10. It holds 5 reactions and 9 genes.
The model file names no subsystems; reactions are grouped by the subsystem or pathway that their identifiers have in BiGG, VMH, KEGG or MetaCyc, so a group may be only a fragment of its pathway.

1. (S)-3-Hydroxybutanoyl-CoA:NAD+ oxidoreductase (rxn01451_c0), EC 1.1.1.211, 1.1.1.35
   NAD + (S)-3-Hydroxybutyryl-CoA <-> NADH + H+ + Acetoacetyl-CoA  (cytosol)
   Genes: LFA_RS07405 and LFA_RS05735
   KEGG R01975

2. Acetyl-CoA:acetyl-CoA C-acetyltransferase (rxn00178_c0), EC 2.3.1.9
   2 Acetyl-CoA <-> CoA + Acetoacetyl-CoA  (cytosol)
   Genes: (LFA_RS08840 and LFA_RS00225 and LFA_RS07410 and LFA_RS00170 and LFA_RS05740) or (LFA_RS08840 and LFA_RS00225 and LFA_RS07410 and LFA_RS00170 and LFA_RS05740)
   KEGG R00238

3. (S)-3-Hydroxybutanoyl-CoA 3-epimerase (rxn02345_c0), EC 5.1.2.3
   (S)-3-Hydroxybutyryl-CoA <-> (R)-3-Hydroxybutanoyl-CoA  (cytosol)
   Genes: LFA_RS07405
   KEGG R03276

4. (S)-3-Hydroxybutanoyl-CoA hydro-lyase (rxn02167_c0), EC 4.2.1.-, 4.2.1.17, 4.2.1.55
   (S)-3-Hydroxybutyryl-CoA <-> H2O + Crotonyl-CoA  (cytosol)
   Genes: LFA_RS07405 and LFA_RS04150
   KEGG R03026

5. Butanoyl-CoA:oxygen 2-oxidoreductase (rxn00872_c0), EC 1.3.3.6, 1.3.8.1, 1.3.99.-
   Crotonyl-CoA + FADH2 -> FAD + H+ + Butyryl-CoA  (cytosol)
   Genes: LFA_RS08835
   KEGG R01175

Genes: LFA_RS07405, LFA_RS05735, LFA_RS08840, LFA_RS00225, LFA_RS07410, LFA_RS00170, LFA_RS05740, LFA_RS08835, LFA_RS04150